MDMAMB_231 (SysBioChalmers/EnzymeConstrained_humanModels): Histidine metabolism
Organism: Homo sapiens
7 reactions and 28 genes.

1. HMR_4429, EC 2.1.1.8
   histamine + SAM → H+ + N-methylhistamine + SAH  (cytosol)
   Genes: HNMT

2. HMR_4430, EC 1.4.3.4
   H2O + N-methylhistamine + O2 → H+ + H2O2 + methylimidazole-acetaldehyde + NH3  (cytosol)
   Genes: MAOB or AOC2 or MAOA

3. HMR_4431, EC 1.2.1.5
   H2O + methylimidazole-acetaldehyde + NAD+ → 2 H+ + methylimidazoleacetic acid + NADH  (cytosol)
   Genes: ALDH3B1 or ALDH3A1 or ALDH1A3

4. HMR_8783, EC 1.4.3.6, 1.4.3.21, 1.4.3.22
   H2O + histamine + O2 → H+ + H2O2 + imidazole-4-acetaldehyde + NH3  (cytosol)
   Genes: AOC2

5. HMR_8784, EC 1.2.1.3
   H2O + imidazole-4-acetaldehyde + NAD+ → 2 H+ + imidazole-4-acetate + NADH  (cytosol)
   Genes: ALDH3A2 or ALDH2 or ALDH1B1 or ALDH9A1 or ALDH7A1

6. HMR_5338, EC 2.3.1.199
   acetyl-CoA + S-[2-carboxy-1-(1H-imidazol-4-yl)ethyl]-L-cysteine → CoA + H+ + N-acetyl-S-[2-carboxy-1-(1H-imidazol-4-yl)ethyl]-L-cysteine  (cytosol)
   Genes: ELOVL5 or ELOVL1 or ELOVL7 or ELOVL6
   Evidence: PMID 8898873, 11669511

7. HMR_5339, EC 3.5.1.-
   H2O + N-acetyl-S-[2-carboxy-1-(1H-imidazol-4-yl)ethyl]-L-cysteine ⇌ acetate + S-[2-carboxy-1-(1H-imidazol-4-yl)ethyl]-L-cysteine  (cytosol)
   Genes: SIRT2 or SIRT6 or ACER3 or SIRT1 or SIRT5 or OARD1 or MACROD1 or NAAA or SIRT3 or NTAQ1 or NTAN1 or SIRT7
   Evidence: PMID 11669511, 8898873